# O-Antigen repeat unit biosynthesis - Winogradskyella sp. J14-2
KEGG pathway wij00542
Organism: Winogradskyella sp. J14-2 (Prokaryotes > Bacteria > Bacteroidota > Winogradskyella)
Derived from the reference map by orthology, which does not show that the pathway is active here.
Class: Metabolism > Glycan biosynthesis and metabolism

[Genes]
  BWZ20_06265: hypothetical protein [K02851; EC 2.7.8.33, 2.7.8.35]
